C5-Branched dibasic acid metabolism - Acinetobacter baumannii AB307-0294
KEGG pathway abb00660
Organism: Acinetobacter baumannii AB307-0294 (Prokaryotes > Bacteria > other Gammaproteobacteria > Acinetobacter)
Derived from the reference map by orthology, which does not show that the pathway is active here.
Class: Metabolism > Carbohydrate metabolism

## Isoleucine biosynthesis, pyruvate => 2-oxobutanoate (module M00535, partly present)
1) Pyruvate => (R)-2-Methylmalate. Reaction R07399. No gene is listed for this step.
2) (R)-2-Methylmalate <=> 2-Methylmaleate. (R)-2-Methylmalate <=> 2-Methylmaleate + H2O (R03896, EC 4.2.1.35). Catalysed by 3-isopropylmalate/(R)-2-methylmalate dehydratase large subunit: leuC (ABBFA_03093); 3-isopropylmalate/(R)-2-methylmalate dehydratase small subunit: leuD (ABBFA_03092).
3) 2-Methylmaleate <=> D-erythro-3-Methylmalate. 2-Methylmaleate + H2O <=> D-erythro-3-Methylmalate (R03898, EC 4.2.1.35). Catalysed by 3-isopropylmalate/(R)-2-methylmalate dehydratase large subunit: leuC; 3-isopropylmalate/(R)-2-methylmalate dehydratase small subunit: leuD.
4) D-erythro-3-Methylmalate <=> 2-Oxobutanoate. 2-Oxobutanoate + CO2 + NADH + H+ <=> D-erythro-3-Methylmalate + NAD+ (R00994, EC 1.1.1.85). Catalysed by 3-isopropylmalate dehydrogenase: leuB (ABBFA_03090).

## Further reactions
- Pyruvate => (S)-2-Acetolactate. (S)-2-Acetolactate + CO2 <=> 2 Pyruvate (R00226, EC 2.2.1.6). Catalysed by acetolactate synthase I/II/III large subunit: ilvB (ABBFA_02630), ilvI (ABBFA_02987); acetolactate synthase I/III small subunit: ilvH (ABBFA_02986).
- Itaconate <=> Itaconyl-CoA. ATP + Itaconate + CoA <=> ADP + Orthophosphate + Itaconyl-CoA (R02404, EC 6.2.1.5). Catalysed by succinyl-CoA synthetase alpha subunit: sucD (ABBFA_00764); succinyl-CoA synthetase beta subunit: sucC (ABBFA_00763).
